AGORA2 Escherichia coli JB1 95: Phenylpropanoid biosynthesis
Organism: Escherichia coli JB1 95
4 reactions and 2 genes.

1. Coniferyl aldehyde:NADP oxidoreductase
   Coniferaldehyde + H2O + NADP+ ⇌ Ferulate + 2 H+ + NADPH  (cytosol)
   Genes: ECJB195_RS23115 or WP_000173200.1

2. Coniferyl aldehyde:NAD oxidoreductase
   Coniferaldehyde + H2O + NAD+ ⇌ Ferulate + 2 H+ + NADH  (cytosol)
   Genes: WP_000173200.1 or ECJB195_RS23115

3. sinapoyl aldehyde:NADP oxidoreductase
   H2O + NADP+ + Sinapaldehyde ⇌ 2 H+ + NADPH + Sinapate  (cytosol)
   Genes: ECJB195_RS23115 or WP_000173200.1

4. sinapoyl aldehyde:NAD oxidoreductase
   H2O + NAD+ + Sinapaldehyde ⇌ 2 H+ + NADH + Sinapate  (cytosol)
   Genes: WP_000173200.1 or ECJB195_RS23115